One subsystem of AGORA 1.03 Pseudoramibacter alactolyticus ATCC 23263, a genome-scale metabolic model of Pseudoramibacter alactolyticus ATCC 23263: 10 reactions and 13 genes.

reaction | equation | compartment | EC | gene rule | PMID
acetoin dehydrogenase complex | (R)-Acetoin + CoA + NAD+ <=> acetaldehyde + Acetyl-CoA + H+ + NADH | cytosol | - | (g.3589.peg.1038 or g.3589.peg.861) and unknown gene and g.3589.peg.1851 and g.3589.peg.1588 | -
acetyl-CoA: 4-hydroxybutanoate CoA transferase | 4-Hydroxybutanoate + Acetyl-CoA <=> 4-Hydroxybutyryl-CoA + acetate | cytosol | - | g.3589.peg.1728 | -
3-hydroxybutyryl-CoA dehydratase | 4-Hydroxybutyryl-CoA <=> 3-Butenoyl-CoA + H2O | cytosol | - | g.3589.peg.17 | -
Vinylacetyl-CoA delta3-delta2-isomerase | 3-Butenoyl-CoA <=> crotonoyl-CoA(4-) | cytosol | - | g.3589.peg.17 | -
acyl-CoA dehydrogenase (butanoyl-CoA) | crotonoyl-CoA(4-) + H+ + NADH => Butanoyl-CoA + NAD+ | cytosol | - | g.3589.peg.856 or g.3589.peg.572 or g.3589.peg.65 or g.3589.peg.698 or g.3589.peg.670 | -
Butyryl-CoA:acetate CoA-transferase | acetate + Butanoyl-CoA => Acetyl-CoA + butyrate | cytosol | - | - | -
Conversion of crotonoyl-CoA to butyryl-CoA by Bcd-Etf complex | crotonoyl-CoA(4-) + Oxidized ferredoxin + 2 H+ + 2 NADH <=> Butanoyl-CoA + Reduced ferredoxin + 2 NAD+ | cytosol | - | - | -
Ferredoxin:NAD oxidoreductase, generating a proton motive force | Reduced ferredoxin [cytosol] + NAD+ [cytosol] <=> Oxidized ferredoxin [cytosol] + H+ [extracellular space] + NADH [cytosol] | several | - | - | -
acetoacetyl-CoA reductase reversible | Acetoacetyl-CoA + H+ + NADPH => (S)-3-hydroxybutanoyl-CoA(4-) + NADP+ | cytosol | - | (g.3589.peg.1811 or g.3589.peg.675) or (g.3589.peg.1811 or g.3589.peg.675) | -
(S)-3-Hydroxybutanoyl-coa[c] 3-epimerase | (S)-3-hydroxybutanoyl-CoA(4-) <=> (R)-3-hydroxybutanoyl-CoA(4-) | cytosol | - | - | -

Subsystem: Butanoate metabolism